bin_009 (David-Lee86/min-com-choc): 5'-deoxyadenosine degradation II
Organism: an organism or community that the file does not name
4 reactions and 4 genes.

1. 5'-deoxyadenosine nuclosidase (RXN0-6550)
   5'-deoxyadenosine + H2O -> 5-deoxy-D-ribose + adenine  (cytosol)
   Genes: bin_009_contig20_15815_16519_-

2. RXN-21317
   ATP + 5-deoxy-D-ribose -> ADP + 5-deoxy-α-D-ribose 1-phosphate + H+  (cytosol)
   Genes: bin_009_contig4_77125_77523_-

3. RXN-21315
   5-deoxy-α-D-ribose 1-phosphate <-> 5-deoxy-D-ribulose 1-phosphate  (cytosol)
   Genes: (bin_009_contig22_35141_35980_+) or (bin_009_contig22_34887_35126_+)

4. RXN-21316
   5-deoxy-D-ribulose 1-phosphate <-> glycerone phosphate + acetaldehyde  (cytosol)

Genes: bin_009_contig22_35141_35980_+, bin_009_contig22_34887_35126_+, bin_009_contig4_77125_77523_-, bin_009_contig20_15815_16519_-